AGORA2 Escherichia coli DEC11B: Drug metabolism
Organism: Escherichia coli DEC11B
182 reactions and 2 genes.

1. 1-hydroxy S-ibuprofen beta-glucuronidase
   1-hydroxy S-ibuprofen-glucuronide + H2O -> 1-hydroxy S-ibuprofen + D-glucuronate + H+  (cytosol)
   Genes: 868187.3.1910_56.peg

2. 1-OH-midazolam-glucuronide beta-glucuronidase
   1-OH-midazolam-glucuronide + H2O -> 1-OH-midazolam + D-glucuronate  (cytosol)
   Genes: 868187.3.1910_56.peg

3. 2-hydroxy-atorvastatin-acyl-glucuronide beta-glucuronidase
   2-hydroxy-atorvastatin-acyl-glucuronide + H2O -> 2-hydroxy-atorvastatin-acid / ortho-hydroxy-atorvastatin acid + D-glucuronate + H+  (cytosol)
   Genes: 868187.3.1910_56.peg

4. 2-hydroxy-atorvastatin-lactone-glucuronide beta-glucuronidase
   2-hydroxy-atorvastatin-lactone-glucuronide + H2O -> 2-hydroxy-atorvastatin-lactone / ortho-hydroxy-atorvastatin lactone + D-glucuronate  (cytosol)
   Genes: 868187.3.1910_56.peg

5. 2-hydroxy-S-ibuprofen beta-glucuronidase
   2-hydroxy S-ibuprofen-glucuronide + H2O -> 2-hydroxy-S-ibuprofen + D-glucuronate + H+  (cytosol)
   Genes: 868187.3.1910_56.peg

6. 2-Hydroxy Carbamazepine Glucuronide beta-glucuronidase
   2-Hydroxy Carbamazepine Glucuronide + H2O -> 2-Hydroxycarbamazepine + D-glucuronate  (cytosol)
   Genes: 868187.3.1910_56.peg

7. 2-Hydroxymetronidazole Glucuronide beta-glucuronidase
   2-Hydroxymetronidazole Glucuronide + H2O -> 2-Hydroxymetronidazole + D-glucuronate  (cytosol)
   Genes: 868187.3.1910_56.peg

8. 3-hydroxy S-ibuprofen beta-glucuronidase
   3-hydroxy S-ibuprofen-glucuronide + H2O -> 3-hydroxy S-ibuprofen + D-glucuronate + H+  (cytosol)
   Genes: 868187.3.1910_56.peg

9. 3-Hydroxy Carbamazepine Glucuronide beta-glucuronidase
   3-Hydroxy Carbamazepine Glucuronide + H2O -> 3-Hydroxycarbamazepine + D-glucuronate  (cytosol)
   Genes: 868187.3.1910_56.peg

10. 3-Hydroxydesloratadine Glucuronide beta-glucuronidase
   3-Hydroxydesloratadine Glucuronide + H2O -> 3-Hydroxydesloratadine + D-glucuronate  (cytosol)
   Genes: 868187.3.1910_56.peg

11. 3-Hydroxy N-Desethylamiodarone Glucuronide (3-Hydroxy_MDEA_Glc) (M15) beta-glucuronidase
   3-Hydroxy N-Desethylamiodarone Glucuronide (3-Hydroxy_MDEA_Glc) (M15) + H2O -> 3-Hydroxy N-Desethylamiodarone (3-Hydroxy_MDEA) (M8) + D-glucuronate  (cytosol)
   Genes: 868187.3.1910_56.peg

12. 3-Hydroxymorphinan O-Glucuronide beta-glucuronidase
   3-Hydroxymorphinan O-Glucuronide + H2O -> 3-Hydroxymorphinan + D-glucuronate  (cytosol)
   Genes: 868187.3.1910_56.peg

13. 4-Dehydroxytempol 1-O-Glucuronide beta-glucuronidase
   4-Dehydroxytempol 1-O-Glucuronide + H2O -> 4-Dehydroxytempol + D-glucuronate + H+  (cytosol)
   Genes: 868187.3.1910_56.peg

14. 4-OH-midazolam-glucuronide beta-glucuronidase
   4-OH-midazolam-glucuronide + H2O -> 4-OH-midazolam + D-glucuronate  (cytosol)
   Genes: 868187.3.1910_56.peg

15. 4-Hydroxydiclofenac Glucuronide beta-glucuronidase
   4-Hydroxydiclofenac Glucuronide + H2O -> 4-Hydroxydiclofenac + D-glucuronate + H+  (cytosol)
   Genes: 868187.3.1910_56.peg

16. 4-Hydroxybenzyl Ketoprofen Glucuronide beta-glucuronidase
   4-Hydroxybenzyl Ketoprofen Glucuronide + H2O -> 4-Hydroxybenzyl Ketoprofen + D-glucuronate + H+  (cytosol)
   Genes: 868187.3.1910_56.peg

17. 4-Hydroxy Levamisole Glucuronide beta-glucuronidase
   4-Hydroxy Levamisole Glucuronide + H2O -> 4-Hydroxy Levamisole (M1) + D-glucuronate  (cytosol)
   Genes: 868187.3.1910_56.peg

18. 4-Hydroxymethamphetamine Glucuronide beta-glucuronidase
   4-Hydroxymethamphetamine Glucuronide + H2O -> 4-Hydroxymethamphetamine + D-glucuronate + H+  (cytosol)
   Genes: 868187.3.1910_56.peg

19. 4-Hydroxypropranolol Glucuronide beta-glucuronidase
   4-Hydroxypropranolol Glucuronide + H2O -> 4-Hydroxypropanolol + D-glucuronate  (cytosol)
   Genes: 868187.3.1910_56.peg

20. 4-Hydroxy Triazolam Glucuronide beta-glucuronidase
   4-Hydroxy Triazolam Glucuronide + H2O -> 4-Hydroxytriazolam + D-glucuronate  (cytosol)
   Genes: 868187.3.1910_56.peg

21. 4-Hydroxyvoriconazole Glucuronide beta-glucuronidase
   4-Hydroxyvoriconazole Glucuronide + H2O -> 4-Hydroxyvoriconazole + D-glucuronate + H+  (cytosol)
   Genes: 868187.3.1910_56.peg

22. 5-hydroxy-fluvastatin-glucuronide beta-glucuronidase
   5-hydroxy-fluvastatin-glucuronide + H2O -> 5-hydroxy-fluvastatin + D-glucuronate  (cytosol)
   Genes: 868187.3.1910_56.peg

23. 5-Hydroxy-Sulfapyridine-O-Glucuronide beta-glucuronidase
   5-Hydroxy-Sulfapyridine-O-Glucuronide + H2O -> 5-Hydroxy-Sulfapyridine + D-glucuronate + H+  (cytosol)
   Genes: 868187.3.1910_56.peg

24. 6-beta-OH-gliclazide-glucuronide beta-glucuronidase
   6-beta-OH-gliclazide-glucuronide + H2O -> 6-beta-OH-gliclazide + D-glucuronate  (cytosol)
   Genes: 868187.3.1910_56.peg

25. 6-hydroxy-fluvastatin-glucuronide beta-glucuronidase
   6-hydroxy-fluvastatin-glucuronide + H2O -> 6-hydroxy-fluvastatin + D-glucuronate  (cytosol)
   Genes: 868187.3.1910_56.peg

26. 7-beta-OH-gliclazide beta-glucuronidase
   7-beta-OH-gliclazide-glucuronide + H2O -> 7-beta-OH-gliclazide + D-glucuronate  (cytosol)
   Genes: 868187.3.1910_56.peg

27. 7-hydroxy-Efavirenz Glucuronide beta-glucuronidase
   7-hydroxy-Efavirenz Glucuronide + H2O -> 7-hydroxy-Efavirenz + D-glucuronate + H+  (cytosol)
   Genes: 868187.3.1910_56.peg

28. 8 14-Dihydroxyefavirenz Glucuronide beta-glucuronidase
   8,14-Dihydroxyefavirenz Glucuronide + H2O -> 8,14-Dihydroxyefavirenz + D-glucuronate + H+  (cytosol)
   Genes: 868187.3.1910_56.peg

29. 8-hydroxy-Efavirenz Glucuronide beta-glucuronidase
   8-hydroxy-Efavirenz Glucuronide + H2O -> 8-hydroxy-Efavirenz + D-glucuronate + H+  (cytosol)
   Genes: 868187.3.1910_56.peg

30. Acetaminophen glucuronide beta-glucuronidase
   Acetaminophen glucuronide + H2O -> acetaminophen/ paracetamol + D-glucuronate  (cytosol)
   Genes: 868187.3.1910_56.peg

31. Acetaminophen Glucuronide beta-glucuronidase
   Acetaminophen Glucuronide + H2O -> acetaminophen/ paracetamol + D-glucuronate  (cytosol)
   Genes: 868187.3.1910_56.peg

32. Acetyl 4-Aminobenzoylglycine Glucuronide beta-glucuronidase
   Acetyl 4-Aminobenzoylglycine Glucuronide + H2O -> Acetyl 4-Aminobenzoylglycine + D-glucuronate  (cytosol)
   Genes: 868187.3.1910_56.peg

33. Glycerone Phosphate Phosphohydrolase (Fostamatinib), periplasmatic
   O2 [periplasm] + R788 (Fostamatinib) [periplasm] -> CO2 [periplasm] + H+ [cytosol] + phosphate [cytosol] + R406 [periplasm]

34. 4-Hydroxyalprazolam Glucuronide beta-glucuronidase
   4-Hydroxyalprazolam Glucuronide + H2O -> 4-Hydroxyalprazolam + D-glucuronate  (cytosol)
   Genes: 868187.3.1910_56.peg

35. Alpha-Hydroxyalprazolam Glucuronide beta-glucuronidase
   Alpha-Hydroxyalprazolam Glucuronide + H2O -> Alpha-Hydroxyalprazolam + D-glucuronate  (cytosol)
   Genes: 868187.3.1910_56.peg

36. Desmethylalfentanil Glucuronide (AM14 Glucuronide) beta-glucuronidase
   Desmethylalfentanil Glucuronide (AM14 Glucuronide) + H2O -> Desmethylalfentanil (AM14) + D-glucuronate + H+  (cytosol)
   Genes: 868187.3.1910_56.peg

37. AM1c-glucuronide (cyclosporine) beta-glucuronidase
   AM1c-glucuronide (cyclosporine) + H2O -> AM1c (cyclosporine) + D-glucuronate  (cytosol)
   Genes: 868187.3.1910_56.peg

38. N-(4-Hydroxyphenyl)Propanamide Glucuronide (AM5 Glucuronide) beta-glucuronidase
   N-(4-Hydroxyphenyl)Propanamide Glucuronide (AM5 Glucuronide) + H2O -> N-(4-Hydroxyphenyl)Propanamide (AM5) + D-glucuronate + H+  (cytosol)
   Genes: 868187.3.1910_56.peg

39. Desmethylnoralfentanil Glucuronide (AM6 Glucuronide) beta-glucuronidase
   Desmethylnoralfentanil Glucuronide (AM6 Glucuronide) + H2O -> Desmethylnoralfentanil (AM6) + D-glucuronate + H+  (cytosol)
   Genes: 868187.3.1910_56.peg

40. Carboxylamiodarone Glucuronide (M19) beta-glucuronidase
   Carboxylamiodarone Glucuronide (M19) + H2O -> Carboxylamiodarone (M12) + D-glucuronate + H+  (cytosol)
   Genes: 868187.3.1910_56.peg

41. Amiodarone Glucuronide (M16) beta-glucuronidase
   Amiodarone Glucuronide (M16) + H2O -> Amiodarone + D-glucuronate + H+  (cytosol)
   Genes: 868187.3.1910_56.peg

42. Amantadine M6 Glucuronide beta-glucuronidase
   Amantadine M6 Glucuronide + H2O -> Oxidation Product Of M3 M6 + D-glucuronate  (cytosol)
   Genes: 868187.3.1910_56.peg

43. 4-Aminobenzoylglycine Glucuronide beta-glucuronidase
   4-Aminobenzoylglycine Glucuronide + H2O -> 4-Aminobenzoylglycine + D-glucuronate  (cytosol)
   Genes: 868187.3.1910_56.peg

44. atorvastatin-acyl-glucuronide / G2 beta-glucuronidase
   atorvastatin-acyl-glucuronide / G2 -> atorvastatin-lactone + D-glucuronate  (cytosol)
   Genes: 868187.3.1910_56.peg

45. atorvastatin-ether-glucuronide -G1 beta-glucuronidase
   atorvastatin-ether-glucuronide -G1 + 2 H2O -> atorvastatin-acid + 2 D-glucuronate  (cytosol)
   Genes: 868187.3.1910_56.peg

46. atorvastatin-lactone-ether-glucuronide / G3 beta-glucuronidase
   atorvastatin-lactone-ether-glucuronide / G3 + H2O -> atorvastatin-lactone + D-glucuronate  (cytosol)
   Genes: 868187.3.1910_56.peg

47. Bis-(P-Hydroxy-Phenyl)-Pyridyl-2-Methane Glucuronide beta-glucuronidase
   Bis-(P-Hydroxy-Phenyl)-Pyridyl-2-Methane Glucuronide + H2O -> (Bis-(P-Hydroxyphenyl)-Pyridyl-2-Methane + D-glucuronate + H+  (cytosol)
   Genes: 868187.3.1910_56.peg

48. BILR M10 beta-glucuronidase
   BILR M10 + H2O -> BILR 355 + D-glucuronate + H+  (cytosol)
   Genes: 868187.3.1910_56.peg

49. BILR M12 beta-glucuronidase
   BILR M12 + H2O -> BILR M7 + D-glucuronate + H+  (cytosol)
   Genes: 868187.3.1910_56.peg

50. BILR M15 beta-glucuronidase
   BILR M15 + H2O -> BILR M14 + D-glucuronate + H+  (cytosol)
   Genes: 868187.3.1910_56.peg

51. BILR M16 beta-glucuronidase
   BILR M16 + H2O -> BILR 355 + D-glucuronate + H+  (cytosol)
   Genes: 868187.3.1910_56.peg

52. Bosentan Glucuronide beta-glucuronidase
   Bosentan Glucuronide + H2O -> Bosentan + D-glucuronate + H+  (cytosol)
   Genes: 868187.3.1910_56.peg

53. Benzoic Acid Glucuronide beta-glucuronidase
   Benzoic Acid Glucuronide + H2O -> benzoate + D-glucuronate + H+  (cytosol)
   Genes: 868187.3.1910_56.peg

54. Chloramphenicol Microbiota nitroreduction, periplasmatic
   Chloramphenicol [periplasm] + H+ [cytosol] + NADPH [cytosol] <-> H2O [cytosol] + NADP+ [cytosol] + Nitrosochloramphenicol [periplasm]

55. S-carboxy ibuprofen beta-glucuronidase
   S-carboxy ibuprofen glucuronide + H2O -> S-carboxy ibuprofen + D-glucuronate + H+  (cytosol)
   Genes: 868187.3.1910_56.peg

56. Carbamazepine Glucuronide beta-glucuronidase
   Carbamazepine Glucuronide + H2O -> Carbamazepine + D-glucuronate  (cytosol)
   Genes: 868187.3.1910_56.peg

57. Cytochrome Cbb3 oxidase (Ubiquinol), periplasmatic
   4 H+ [cytosol] + 0.5 O2 [cytosol] + Ubiquinol-8 [cytosol] -> H2O [cytosol] + 4 H+ [periplasm] + Ubiquinone-8 [cytosol]

58. CD6168 Glucuronide beta-glucuronidase
   CD6168 Glucuronide + H2O -> CD6168 + D-glucuronate + 2 H+  (cytosol)
   Genes: 868187.3.1910_56.peg

59. Chloramphenicol 3-Glucuronide beta-glucuronidase
   Chloramphenicol 3-Glucuronide + H2O -> Chloramphenicol + D-glucuronate  (cytosol)
   Genes: 868187.3.1910_56.peg

60. Carboxycelecoxib Glucuronide beta-glucuronidase
   Carboxycelecoxib Glucuronide + H2O -> Carboxycelecoxib + D-glucuronate + H+  (cytosol)
   Genes: 868187.3.1910_56.peg

61. Celecoxib Glucuronide beta-glucuronidase
   Celecoxib Glucuronide + H2O -> Celecoxib + D-glucuronate  (cytosol)
   Genes: 868187.3.1910_56.peg

62. Clopidogrel Acyl-Beta-D-Glucuronide beta-glucuronidase
   Clopidogrel Acyl-Beta-D-Glucuronide + H2O -> Clopidogrel Carboxylic Acid + D-glucuronate  (cytosol)
   Genes: 868187.3.1910_56.peg

63. cerivastatin-M1-glucuronide beta-glucuronidase
   cerivastatin-M1-glucuronide + H2O -> cerivastatin-M1 + D-glucuronate  (cytosol)
   Genes: 868187.3.1910_56.peg

64. cerivastatin-M23-glucuronide beta-glucuronidase
   cerivastatin-M23-glucuronide + H2O -> cerivastatin-M23 + D-glucuronate  (cytosol)
   Genes: 868187.3.1910_56.peg

65. Clonazepam Microbiota nitroreduction, periplasmatic
   Clonazepam [periplasm] + 3 H+ [cytosol] + 3 NADPH [cytosol] <-> 7-Aminoclonazepam [periplasm] + 2 H2O [cytosol] + 3 NADP+ [cytosol]

66. Deaminated Amiodarone Glucuronide (M14) beta-glucuronidase
   Deaminated Amiodarone Glucuronide (M14) + H2O -> Deaminated Amiodarone (M5) + D-glucuronate  (cytosol)
   Genes: 868187.3.1910_56.peg

67. Diclofenac Acyl Glucuronide beta-glucuronidase
   Diclofenac Acyl Glucuronide + H2O -> Diclofenac + D-glucuronate + H+  (cytosol)
   Genes: 868187.3.1910_56.peg

68. Di-N-Desethylamiodarone Glucuronide Conjugate (DDEA_Glc) beta-glucuronidase
   Di-N-Desethylamiodarone Glucuronide Conjugate (DDEA_Glc) + H2O -> Di-N-Desethylamiodarone (DDEA) + D-glucuronate  (cytosol)
   Genes: 868187.3.1910_56.peg

69. Desmethylastemozole Glucuronide beta-glucuronidase
   Desmethylastemozole Glucuronide + H2O -> Desmethylastemizole + D-glucuronate  (cytosol)
   Genes: 868187.3.1910_56.peg

70. Digoxin 16-Glucuronide beta-glucuronidase
   Digoxin 16-Glucuronide + H2O -> Digoxin + D-glucuronate + H+  (cytosol)
   Genes: 868187.3.1910_56.peg

71. Deleobuvir Glucuronide beta-glucuronidase
   Deleobuvir Glucuronide + H2O -> Deleobuvir + D-glucuronate + 2 H+  (cytosol)
   Genes: 868187.3.1910_56.peg

72. Donepezil Metabolite M11 beta-glucuronidase
   Donepezil Metabolite M11 + H2O -> 6-O-Desmethyldonepezil + D-glucuronate  (cytosol)
   Genes: 868187.3.1910_56.peg

73. Donepezil Metabolite M12 beta-glucuronidase
   Donepezil Metabolite M12 + H2O -> 5-O-Desmethyl Donepezil + D-glucuronate  (cytosol)
   Genes: 868187.3.1910_56.peg

74. Donepezil Metabolite M13 beta-glucuronidase
   Donepezil Metabolite M13 + H2O -> Donepezil Metabolite M9 + D-glucuronate  (cytosol)
   Genes: 868187.3.1910_56.peg

75. Donepezil Metabolite M14 beta-glucuronidase
   Donepezil Metabolite M14 + H2O -> Donepezil Metabolite M9 + D-glucuronate  (cytosol)
   Genes: 868187.3.1910_56.peg

76. Etravarine Dihydroxylated Glucuronide beta-glucuronidase
   Etravarine Dihydroxylated Glucuronide + H2O -> Etravarine Dihydroxylated (M4, M5, M6) + D-glucuronate + H+  (cytosol)
   Genes: 868187.3.1910_56.peg

77. Dihydroxyvoriconazole Glucuronide beta-glucuronidase
   Dihydroxyvoriconazole Glucuronide + H2O -> Dihydroxyvoriconazole + D-glucuronate + H+  (cytosol)
   Genes: 868187.3.1910_56.peg

78. Dextrorphan O-Glucuronide beta-glucuronidase
   Dextrorphan O-Glucuronide + H2O -> Dextrorphan + D-glucuronate + H+  (cytosol)
   Genes: 868187.3.1910_56.peg

79. Efavirenz Glucuronide beta-glucuronidase
   Efavirenz Glucuronide + H2O -> Efavirenz + D-glucuronate + H+  (cytosol)
   Genes: 868187.3.1910_56.peg

80. Eltrombopag Glucuronide (M2) beta-glucuronidase
   Eltrombopag Glucuronide (M2) + H2O -> Eltrombopag + D-glucuronate + H+  (cytosol)
   Genes: 868187.3.1910_56.peg

81. Eltrombopag M4 (Glucuronide Conjugate) beta-glucuronidase
   Eltrombopag M4 (Glucuronide Conjugate) + H2O -> D-glucuronate + H+ + Sb_Y (Intermediate Of M4)  (cytosol)
   Genes: 868187.3.1910_56.peg

82. Estradiol-17-glucuronide beta-glucuronidase
   17beta-estradiol 3-glucosiduronic acid + H2O -> Estradiol c + D-glucuronate + H+  (cytosol)
   Genes: 868187.3.1910_56.peg

83. Estriol-16-glucuronide beta-glucuronidase
   16-Glucuronide-estriol + H2O -> Estriol c + D-glucuronate + H+  (cytosol)
   Genes: 868187.3.1910_56.peg

84. Estrone-3-glucuronide beta-glucuronidase
   estrone 3-glucosiduronic acid + H2O -> Estrone cytosol + D-glucuronate + H+  (cytosol)
   Genes: 868187.3.1910_56.peg

85. Ezetimibe Glucuronide beta-glucuronidase
   Ezetimibe Glucuronide + H2O -> Ezetimibe + D-glucuronate  (cytosol)
   Genes: 868187.3.1910_56.peg

86. Cytosine Deaminase (5-Fluorocytosine)
   5-Fluorocytosine + H2O + H+ -> 5-Fluorouracil + Ammonium  (cytosol)
   Genes: 868187.3.290.peg

87. Cytosine Deaminase (5-Fluorocytosine), periplasmatic
   5-Fluorocytosine + H2O + H+ -> 5-Fluorouracil + Ammonium  (periplasm)

88. fluvstatin-glucuronide beta-glucuronidase
   fluvstatin-glucuronide + H2O -> fluvastatin + D-glucuronate  (cytosol)
   Genes: 868187.3.1910_56.peg

89. des-isopropyl-dihydro-fluvastatin-tetranor-glucuronide beta-glucuronidase
   des-isopropyl-dihydro-fluvastatin-tetranor-glucuronide + H2O -> des-isopropyl-dihydro-fluvastatin-tetranor + D-glucuronate  (cytosol)
   Genes: 868187.3.1910_56.peg

90. Galantamine Glucuronide beta-glucuronidase
   Galantamine Glucuronide + H2O -> D-glucuronate + Galantamine  (cytosol)
   Genes: 868187.3.1910_56.peg

91. Gemfibrozil 1-O-Beta-Glucuronide beta-glucuronidase
   Gemfibrozil 1-O-Beta-Glucuronide + H2O -> D-glucuronate + Gemfibrozil + H+  (cytosol)
   Genes: 868187.3.1910_56.peg

92. M3 Glucuronide beta-glucuronidase
   M3 Glucuronide + H2O -> D-glucuronate + Gemfibrozil M3 (Benzoic Acid Metabolite) + H+  (cytosol)
   Genes: 868187.3.1910_56.peg

93. M2 Glucuronide beta-glucuronidase
   M2 Glucuronide + H2O -> D-glucuronate + Gemfibrozil M2 (Benzyl Alcohol Metabolite) + H+  (cytosol)
   Genes: 868187.3.1910_56.peg

94. M1 Glucuronide beta-glucuronidase
   M1 Glucuronide + H2O -> D-glucuronate + Gemfibrozil M1 (4-Ring Hydroxylated Metabolite) + H+  (cytosol)
   Genes: 868187.3.1910_56.peg

95. glucuronide-thiomethyl-acetaminophen conjugate beta-glucuronidase
   glucuronide-thiomethyl-acetaminophen conjugate + H2O -> D-glucuronate + thiomethyl-conjugate-acetaminophen  (cytosol)
   Genes: 868187.3.1910_56.peg

96. H+/K+ Gastric/Non-Gastric P-ATPase And ABC ATPase, periplasmatic, EC 3.6.3.10, 3.6.3.12
   ATP [cytosol] + H2O [cytosol] + potassium [periplasm] -> ADP [cytosol] + H+ [periplasm] + potassium [cytosol] + phosphate [cytosol]

97. Hesperetin 3 7-Diglucuronide beta-glucuronidase
   H2O + Hesperetin 3,7-Diglucuronide -> D-glucuronate + Hesperetin 7-O-Glucuronide (Aglycone Of Hesperidin)  (cytosol)
   Genes: 868187.3.1910_56.peg

98. Hesperetin 7-O-Glucuronide (Aglycone Of Hesperidin) beta-glucuronidase
   H2O + Hesperetin 7-O-Glucuronide (Aglycone Of Hesperidin) -> D-glucuronate + Hesperetin  (cytosol)
   Genes: 868187.3.1910_56.peg

99. Hesperetin 3 7-Diglucuronide beta-glucuronidase
   H2O + Hesperetin 3,7-Diglucuronide -> D-glucuronate + Hesperetin 3-O-Glucuronide (Aglycone Of Hesperidin)  (cytosol)
   Genes: 868187.3.1910_56.peg

100. Hesperetin 3-O-Glucuronide (Aglycone Of Hesperidin) beta-glucuronidase
   H2O + Hesperetin 3-O-Glucuronide (Aglycone Of Hesperidin) -> D-glucuronate + Hesperetin  (cytosol)
   Genes: 868187.3.1910_56.peg

101. Hesperetin 3-O-Glucuronide 7-Sulfate beta-glucuronidase
   H2O + Hesperetin 3-O-Glucuronide 7-Sulfate -> D-glucuronate + H+ + Hesperetin 7-O-Sulfate  (cytosol)
   Genes: 868187.3.1910_56.peg

102. Hesperetin 7-O-Glucuronide 3-Sulfate beta-glucuronidase
   H2O + Hesperetin 7-O-Glucuronide 3-Sulfate -> D-glucuronate + H+ + Hesperetin 3-O-Sulfate  (cytosol)
   Genes: 868187.3.1910_56.peg

103. ibuprofen acyl glucuronide beta-glucuronidase
   H2O + ibuprofen acyl glucuronide -> D-glucuronate + H+ + ibuprofen-S  (cytosol)
   Genes: 868187.3.1910_56.peg

104. Indomethacin Glucuronide beta-glucuronidase
   H2O + Indomethacin Glucuronide -> D-glucuronate + H+ + Indomethacin  (cytosol)
   Genes: 868187.3.1910_56.peg

105. Indanyl Glucuronide M1 beta-glucuronidase
   H2O + Indanyl Glucuronide M1 -> D-glucuronate + H+ + Indinavir  (cytosol)
   Genes: 868187.3.1910_56.peg

106. Isosorbide 5-Mononitrate 2-Beta-D-Glucuronide beta-glucuronidase
   H2O + Isosorbide 5-Mononitrate 2-Beta-D-Glucuronide -> D-glucuronate + Isosorbide 5-Mononitrate  (cytosol)
   Genes: 868187.3.1910_56.peg

107. Ketoprofen Glucuronide beta-glucuronidase
   H2O + Ketoprofen Glucuronide -> D-glucuronate + H+ + Ketoprofen (2-(3-Benzoylphenyl)Propionic Acid)  (cytosol)
   Genes: 868187.3.1910_56.peg

108. Losartan-N1-glucuronide beta-glucuronidase
   H2O + Losartan-N1-glucuronide -> D-glucuronate + H+ + Losartan  (cytosol)
   Genes: 868187.3.1910_56.peg

109. Losartan-M4 (glucuronide derivative) beta-glucuronidase
   H2O + Losartan-M4 (glucuronide derivative) -> D-glucuronate + H+ + Losartan-E3174/ losartan-M6  (cytosol)
   Genes: 868187.3.1910_56.peg

110. Losartan-N2-glucuronide / Losartan-M7 beta-glucuronidase
   H2O + Losartan-N2-glucuronide / Losartan-M7 -> D-glucuronate + H+ + Losartan  (cytosol)
   Genes: 868187.3.1910_56.peg

111. Midazolam-glucuronide beta-glucuronidase
   H2O + Midazolam-Glucuronide -> D-glucuronate + H+ + Midazolam  (cytosol)
   Genes: 868187.3.1910_56.peg

112. Midazolam Glucuronide beta-glucuronidase
   H2O + Midazolam Glucuronide -> D-glucuronate + Midazolam  (cytosol)
   Genes: 868187.3.1910_56.peg

113. Misonidazole Glucuronide beta-glucuronidase
   H2O + Misonidazole Glucuronide -> D-glucuronate + Misonidazole  (cytosol)
   Genes: 868187.3.1910_56.peg

114. Morphine 3-Glucuronide beta-glucuronidase
   H2O + Morphine 3-Glucuronide -> D-glucuronate + H+ + Morphine  (cytosol)
   Genes: 868187.3.1910_56.peg

115. Morphine 6-Glucuronide beta-glucuronidase
   H2O + Morphine 6-Glucuronide -> D-glucuronate + H+ + Morphine  (cytosol)
   Genes: 868187.3.1910_56.peg

116. Metronidazole Beta-D-Glucuronide beta-glucuronidase
   H2O + Metronidazole Beta-D-Glucuronide -> D-glucuronate + Metronidazole  (cytosol)
   Genes: 868187.3.1910_56.peg

117. Nisoldipine (M5) Glucuronide beta-glucuronidase
   H2O + Nisoldipine (M5) Glucuronide -> D-glucuronate + H+ + Nisoldipine (M5)  (cytosol)
   Genes: 868187.3.1910_56.peg

118. Norverapamil Glucuronide beta-glucuronidase
   H2O + H+ + Norverapamil Glucuronide -> D-glucuronate + Norverapamil  (cytosol)
   Genes: 868187.3.1910_56.peg

119. beta-glucuronidase reaction product export Norverapamil, periplasmatic
   Norverapamil [cytosol] -> Norverapamil [periplasm]

120. Nitrazepam Microbiota nitroreduction, periplasmatic
   3 H+ [periplasm] + 3 NADPH [cytosol] + Nitrazepam, Benzalin, Neozepam [periplasm] <-> 7-Amino Nitrozepam [periplasm] + 2 H2O [periplasm] + 3 NADP+ [cytosol]

121. N-Hydroxylated Phenacetin Glucuronide beta-glucuronidase
   N-Hydroxylated Phenacetin Glucuronide + H2O -> N-Hydroxylated Phenacetin + D-glucuronate  (cytosol)
   Genes: 868187.3.1910_56.peg

122. O-Desmethylepigalantamine Glucuronide beta-glucuronidase
   H2O + O-Desmethylepigalantamine Glucuronide -> D-glucuronate + O-Desmethylepigalantamine  (cytosol)
   Genes: 868187.3.1910_56.peg

123. O-Desmethylgalantamine Glucuronide beta-glucuronidase
   H2O + O-Desmethylgalantamine Glucuronide -> D-glucuronate + O-Desmethylgalantamine  (cytosol)
   Genes: 868187.3.1910_56.peg

124. Etravarine Monohydroxylated Glucuronide (M7) beta-glucuronidase
   H2O + Etravarine Monohydroxylated Glucuronide (M7) -> D-glucuronate + H+ + Etravarine Monohydroxylated (M1, M2, M3)  (cytosol)
   Genes: 868187.3.1910_56.peg

125. Phenobarbital O-Glucuronide beta-glucuronidase
   H2O + Phenobarbital O-Glucuronide -> D-glucuronate + P-Hydroxyphenobarbital  (cytosol)
   Genes: 868187.3.1910_56.peg

126. 3-(3-Hydroxyphenyl)Propionate Glucuronide beta-glucuronidase
   H2O + 3-(3-Hydroxyphenyl)Propionate Glucuronide -> D-glucuronate + p-hydroxyphenylpropionic acid  (cytosol)
   Genes: 868187.3.1910_56.peg

127. Phenacetin Glucuronide beta-glucuronidase
   H2O + Phenacetin Glucuronide -> N-Hydroxylated Phenacetin + D-glucuronate  (cytosol)
   Genes: 868187.3.1910_56.peg

128. Probenecid Acyl Beta-D-Glucuronide beta-glucuronidase
   H2O + Probenecid Acyl Beta-D-Glucuronide -> D-glucuronate + H+ + Probenecid  (cytosol)
   Genes: 868187.3.1910_56.peg

129. Prontosil Glucuronide beta-glucuronidase
   H2O + Prontosil Glucuronide -> D-glucuronate + Prontosil  (cytosol)
   Genes: 868187.3.1910_56.peg

130. Propranolol Glucuronide beta-glucuronidase
   H2O + Propranolol Glucuronide -> D-glucuronate + Propranolol  (cytosol)
   Genes: 868187.3.1910_56.peg

131. Paroxetine Mii Glucuronide beta-glucuronidase
   H2O + Paroxetine Mii Glucuronide -> D-glucuronate + H+ + Paroxetine Mii  (cytosol)
   Genes: 868187.3.1910_56.peg

132. Paroxetine Mi Glucuronide beta-glucuronidase
   H2O + Paroxetine Mi Glucuronide -> D-glucuronate + H+ + Paroxetine Mi  (cytosol)
   Genes: 868187.3.1910_56.peg

133. pitavastatin-glucuronide beta-glucuronidase
   2 H2O + pitavastatin-glucuronide -> 2 D-glucuronate + 2 H+ + pitavastatin  (cytosol)
   Genes: 868187.3.1910_56.peg

134. pravastatin glucuronide beta-glucuronidase
   H2O + pravastatin glucuronide -> D-glucuronate + pravastatin  (cytosol)
   Genes: 868187.3.1910_56.peg

135. Lactam N-Glucuronide Of R406 beta-glucuronidase
   H2O + Lactam N-Glucuronide Of R406 -> D-glucuronate + H+ + R406  (cytosol)
   Genes: 868187.3.1910_56.peg

136. Glucuronide R529 beta-glucuronidase
   H2O + Glucuronide R529 -> D-glucuronate + H+ + R529  (cytosol)
   Genes: 868187.3.1910_56.peg

137. Regorafenib-glucuronide beta-glucuronidase
   H2O + regorafenib-N-ß-glucuronide -> D-glucuronate + H+ + Regorafenib  (cytosol)
   Genes: 868187.3.1910_56.peg

138. Repaglinide Acyl-Beta-D-Glucuronide beta-glucuronidase
   H2O + Repaglinide Acyl-Beta-D-Glucuronide -> D-glucuronate + H+ + Repaglinide  (cytosol)
   Genes: 868187.3.1910_56.peg

139. SKF 104557 Carbamyl Glucuronide beta-glucuronidase
   H2O + SKF 104557 Carbamyl Glucuronide -> CO2 + D-glucuronate + H+ + SKF 104557 (N-Despropyl Ropinirole)  (cytosol)
   Genes: 868187.3.1910_56.peg

140. SKF 96990 Glucuronide beta-glucuronidase
   H2O + SKF 96990 Glucuronide -> D-glucuronate + SKF 96990  (cytosol)
   Genes: 868187.3.1910_56.peg

141. SKF 89124 Glucuronide beta-glucuronidase
   H2O + SKF 89124 Glucuronide -> D-glucuronate + Hydroxy Ropinirole  (cytosol)
   Genes: 868187.3.1910_56.peg

142. rosuvastatin-glucuronide beta-glucuronidase
   2 H2O + rosuvastatin-glucuronide -> 2 D-glucuronate + 2 H+ + rosuvastatin  (cytosol)
   Genes: 868187.3.1910_56.peg

143. R-6-Hydroxywarfarin Glucuronate beta-glucuronidase
   R-6-Hydroxywarfarin Glucuronate + H2O -> R-6-Hydroxywarfarin + D-glucuronate + 2 H+  (cytosol)
   Genes: 868187.3.1910_56.peg

144. R-7-Hydroxy Warfarin Glucuronate beta-glucuronidase
   R-7-Hydroxy Warfarin Glucuronate + H2O -> R-7-Hydroxywarfarin + D-glucuronate + 2 H+  (cytosol)
   Genes: 868187.3.1910_56.peg

145. R-8-Hydroxywarfarin Glucuronate beta-glucuronidase
   R-8-Hydroxywarfarin Glucuronate + H2O -> R-8-Hydroxywarfarin + D-glucuronate + 2 H+  (cytosol)
   Genes: 868187.3.1910_56.peg

146. SCH 488128 beta-glucuronidase
   H2O + SCH 488128 -> Ezetimibe + D-glucuronate  (cytosol)
   Genes: 868187.3.1910_56.peg

147. SCH 57871 Glucuronide beta-glucuronidase
   H2O + SCH 57871 Glucuronide -> D-glucuronate + SCH 57871  (cytosol)
   Genes: 868187.3.1910_56.peg

148. Selenate reductase (2-demethylmenaquinone), periplasmatic
   2-Demethylmenaquinol 8 [cytosol] + selenate [periplasm] -> 2-Demethylmenaquinone 8 [cytosol] + H2O [periplasm] + selenite [periplasm]

149. Selenate reductase (Menaquinol), periplasmatic
   Menaquinol 8 [cytosol] + selenate [periplasm] -> H2O [periplasm] + Menaquinone 8 [cytosol] + selenite [periplasm]

150. Nw 1689 Acyl Glucuronide beta-glucuronidase
   H2O + Nw 1689 Acyl Glucuronide -> D-glucuronate + H+ + Nw 1689 (N-Dealkylated Safinamide)  (cytosol)
   Genes: 868187.3.1910_56.peg

151. Sulfathiazole Glucuronide beta-glucuronidase
   H2O + Sulfathiazole Glucuronide -> D-glucuronate + Sulfathiazole  (cytosol)
   Genes: 868187.3.1910_56.peg

152. simvastatin-acyl-glucuronide beta-glucuronidase
   H2O + simvastatin-acyl-glucuronide -> D-glucuronate + H+ + simvastatin dihydroxy acid form  (cytosol)
   Genes: 868187.3.1910_56.peg

153. 2-Sulfamoylacetylphenol Glucuronide beta-glucuronidase
   H2O + 2-Sulfamoylacetylphenol Glucuronide -> D-glucuronate + H+ + 2-Sulfamoylacetylphenol  (cytosol)
   Genes: 868187.3.1910_56.peg

154. SN38 glucuronide beta-glucuronidase
   H2O + SN38 glucuronide -> D-glucuronate + H+ + SN-38  (cytosol)
   Genes: 868187.3.1910_56.peg

155. Sulfinpyrazone Glucuronide beta-glucuronidase
   H2O + Sulfinpyrazone Glucuronide -> D-glucuronate + Sulfinpyrazone  (cytosol)
   Genes: 868187.3.1910_56.peg

156. Sulfinpyrazone Sulfone Glucuronide beta-glucuronidase
   H2O + Sulfinpyrazone Sulfone Glucuronide -> D-glucuronate + Sulfinpyrazone Sulfone  (cytosol)
   Genes: 868187.3.1910_56.peg

157. Sitagliptin M3 (Ether Glucuronide Conjugate Of A Hydroxylated Derivative) beta-glucuronidase
   H2O + Sitagliptin M3 (Ether Glucuronide Conjugate Of A Hydroxylated Derivative) -> D-glucuronate + Sitagliptin  (cytosol)
   Genes: 868187.3.1910_56.peg

158. Sitagliptin M4 (N-Carbomyl Glucuronide Conjugate) beta-glucuronidase
   H2O + H+ + Sitagliptin M4 (N-Carbomyl Glucuronide Conjugate) -> CO2 + D-glucuronate + Sitagliptin  (cytosol)
   Genes: 868187.3.1910_56.peg

159. S-4-Hydroxywarfarin Glucuronate beta-glucuronidase
   S-4-Hydroxywarfarin Glucuronate + H2O -> S-4-Hydroxywarfarin + D-glucuronate + 2 H+  (cytosol)
   Genes: 868187.3.1910_56.peg

160. S-6-Hydroxywarfarin Glucuronate beta-glucuronidase
   S-6-Hydroxywarfarin Glucuronate + H2O -> S-6-Hydroxywarfarin + D-glucuronate + 2 H+  (cytosol)
   Genes: 868187.3.1910_56.peg

161. N-(2-Methyl-3-Chlorophenyl)-Anthranilic Acid beta-glucuronidase
   H2O + N-(2-Methyl-3-Chlorophenyl)-Anthranilic Acid -> D-glucuronate + H+ + Tolfenamic Acid  (cytosol)
   Genes: 868187.3.1910_56.peg

162. Troglitazone Glucuronide beta-glucuronidase
   H2O + Troglitazone Glucuronide -> D-glucuronate + Troglitazone  (cytosol)
   Genes: 868187.3.1910_56.peg

163. NAD(P) transhydrogenase, periplasmatic, EC 1.6.1.1
   2 H+ [periplasm] + NADH [cytosol] + NADP+ [cytosol] -> 2 H+ [cytosol] + NAD+ [cytosol] + NADPH [cytosol]

164. N-(2-Hydroxymethyl-3-Chlorophenyl)-Anthranilic Acid beta-glucuronidase
   H2O + N-(2-Hydroxymethyl-3-Chlorophenyl)-Anthranilic Acid -> D-glucuronate + H+ + Tolfenamic Acid 2  (cytosol)
   Genes: 868187.3.1910_56.peg

165. N-(2-Hydroxymethyl-3-Chloro-4-Hydroxyphenyl)-Anthranilic Acid beta-glucuronidase
   H2O + N-(2-Hydroxymethyl-3-Chloro-4-Hydroxyphenyl)-Anthranilic Acid -> D-glucuronate + H+ + Tolfenamic Acid 2A  (cytosol)
   Genes: 868187.3.1910_56.peg

166. N-(2-Formyl-3-Chlorophenyl) Anthranilic Acid beta-glucuronidase
   H2O + N-(2-Formyl-3-Chlorophenyl) Anthranilic Acid -> D-glucuronate + H+ + Tolfenamic Acid 3  (cytosol)
   Genes: 868187.3.1910_56.peg

167. Tolfenamic Acid M4A beta-glucuronidase
   H2O + Tolfenamic Acid M4A -> D-glucuronate + H+ + Tolfenamic Acid 1A  (cytosol)
   Genes: 868187.3.1910_56.peg

168. N-(2-Methyl-3- Chloro-4-Hydroxyphenyl)-Anthranilic Acid beta-glucuronidase
   H2O + N-(2-Methyl-3- Chloro-4-Hydroxyphenyl)-Anthranilic Acid -> D-glucuronate + H+ + Tolfenamic Acid 1A  (cytosol)
   Genes: 868187.3.1910_56.peg

169. Tolfenamic Acid M5A beta-glucuronidase
   H2O + Tolfenamic Acid M5A -> D-glucuronate + Tolfenamic Acid 1B  (cytosol)
   Genes: 868187.3.1910_56.peg

170. Tolfenamic Acid M5B beta-glucuronidase
   H2O + Tolfenamic Acid M5B -> D-glucuronate + N-(2-Methyl-3-Chloro-5-Hydroxyphenyl)-Anthranilic Acid  (cytosol)
   Genes: 868187.3.1910_56.peg

171. N-(2-Methyl-3-Chloro-5-Hydroxyphenyl)-Anthranilic Acid beta-glucuronidase
   H2O + N-(2-Methyl-3-Chloro-5-Hydroxyphenyl)-Anthranilic Acid -> D-glucuronate + H+ + Tolfenamic Acid 1B  (cytosol)
   Genes: 868187.3.1910_56.peg

172. N-(2-Carboxy-3-Chlorophenyl)-Anthranilic Acid beta-glucuronidase
   H2O + N-(2-Carboxy-3-Chlorophenyl)-Anthranilic Acid -> D-glucuronate + H+ + Tolfenamic Acid 4  (cytosol)
   Genes: 868187.3.1910_56.peg

173. N-(2-Methyl-3-Chloro-4-Metoxyphenyl)-Anthranilic Acid beta-glucuronidase
   H2O + N-(2-Methyl-3-Chloro-4-Metoxyphenyl)-Anthranilic Acid -> D-glucuronate + H+ + Tolfenamic Acid 1X  (cytosol)
   Genes: 868187.3.1910_56.peg

174. Telmisartan Glucuronide beta-glucuronidase
   H2O + Telmisartan Glucuronide -> D-glucuronate + H+ + Telmisartan  (cytosol)
   Genes: 868187.3.1910_56.peg

175. Tolcapone N-Acetyl Amino Glucuronide beta-glucuronidase
   H2O + Tolcapone N-Acetyl Amino Glucuronide -> D-glucuronate + Tolcapone N-Acetyl Amino Metabolite  (cytosol)
   Genes: 868187.3.1910_56.peg

176. Tolcapone Amine Glucuronide beta-glucuronidase
   H2O + Tolcapone Amine Glucuronide -> D-glucuronate + Tolcapone Amine Derivative  (cytosol)
   Genes: 868187.3.1910_56.peg

177. Tolcapone 3-Beta-D-Glucuronide beta-glucuronidase
   H2O + Tolcapone 3-Beta-D-Glucuronide -> D-glucuronate + Tolcapone  (cytosol)
   Genes: 868187.3.1910_56.peg

178. Tempol 1-O-Glucuronide And 4-O-Glucoside beta-glucuronidase
   H2O + Tempol 1-O-Glucuronide And 4-O-Glucoside -> D-glucuronate + H+ + Tempol 4-O-Glucoside  (cytosol)
   Genes: 868187.3.1910_56.peg

179. Tempol 4-O-Glucuronide beta-glucuronidase
   H2O + Tempol 4-O-Glucuronide -> D-glucuronate + H+ + Tempol Hydroxylamine  (cytosol)
   Genes: 868187.3.1910_56.peg

180. thiomethyl-sulphoxide-acetaminophen-glucuronide beta-glucuronidase
   H2O + thiomethyl-sulphoxide-acetaminophen-glucuronide -> D-glucuronate + thiomethyl-sulphoxide-conjugate-acetaminophen  (cytosol)
   Genes: 868187.3.1910_56.peg

181. Eltrombopag M3 (Glucuronide Conjugate) beta-glucuronidase
   2 S-Adenosyl-L-homocysteine + Eltrombopag M3 (Glucuronide Conjugate) + 4 H+ + 2 NADH -> 2 S-Adenosyl-L-methionine + D-glucuronate + 2 NAD+ + Sb-611855 (Intermediate Of M3)  (cytosol)
   Genes: 868187.3.1910_56.peg

182. glucuronide-conjugate of 3-methoxy-acetaminophen beta-glucuronidase
   S-Adenosyl-L-methionine + glucuronide-conjugate of 3-methoxy-acetaminophen + H2O -> 3-methoxy-acetaminophen + S-Adenosyl-L-homocysteine + D-glucuronate + H+  (cytosol)
   Genes: 868187.3.1910_56.peg

Genes: 868187.3.1910_56.peg, 868187.3.290.peg